AGORA2 Bacillus atrophaeus Detrick 1: Beta-alanine metabolism
Organism: Bacillus atrophaeus Detrick 1
9 reactions and 21 genes.

- 3-hydroxypropanoyl-CoA(4-) + H2O → 3-hydroxypropionate + CoA + H+ in the cytosol. 3-Hydroxyisobutyryl-Coenzyme A Hydrolase (EC 3.1.2.4), encoded by BATRDET1_RS04855 or WP_003327702.1 or BATRDET1_RS04850.
- 4-Aminobutanal + H2O + NAD+ → 4-Aminobutanoate + 2 H+ + NADH in the cytosol. Aminobutyraldehyde Dehydrogenase (EC 1.2.1.-, 1.2.1.19, 1.2.1.3), encoded by (WP_003326441.1 or BATRDET1_RS02835 or WP_003327962.1 or BATRDET1_RS17985 or BATRDET1_RS19695 or WP_003326192.1 or WP_003328354.1 or BATRDET1_RS04515) or (BATRDET1_RS08040 or WP_003328886.1).
- 4-Aminobutanal + H2O + NADP+ ⇌ 4-Aminobutanoate + 2 H+ + NADPH in the cytosol. 4-Aminobutyraldehyde:nad[c]+ oxidoreductase (EC 1.2.1.3), encoded by BATRDET1_RS19695 or WP_003326192.1 or WP_003328354.1 or BATRDET1_RS04515 or WP_003326441.1 or BATRDET1_RS02835 or BATRDET1_RS17985 or WP_003327962.1.
- L-aspartate + H+ → beta-alanine + CO2 in the cytosol. Aspartate 1-Decarboxylase (EC 4.1.1.11, 4.1.1.15), encoded by 720556.3.2197.peg.
- beta-alanine + Pyruvate ⇌ L-alanine + 3-oxopropanoate in the cytosol. B-alanine-pyruvate aminotransferase (EC 2.6.1.18), encoded by WP_003327785.1.
- beta-Alanopine + H2O + NAD+ ⇌ beta-alanine + H+ + NADH + Pyruvate in the cytosol. N-(D-1-carboxyethyl)-beta-alanine:NAD+ oxidoreductase(beta-alanine-forming), encoded by WP_003325705.1 or BATRDET1_RS20080.
- H2O + N-Acetyl-beta-alanine ⇌ Acetate + beta-alanine in the cytosol. N-Acetyl-beta-alanine amidohydrolase, encoded by BATRDET1_RS16560 or WP_003326767.1.
- beta-Alanyl-CoA ⇌ H+ + Ammonium + acryloyl-CoA(4-) in the cytosol. beta-Alanyl-CoA cmmonia-lyase, encoded by WP_003325089.1 or BATRDET1_RS09850.
- beta-Aminopropion aldehyde + H2O + NAD+ → beta-alanine + 2 H+ + NADH in the cytosol. Beta-Aminopropion Aldehyde:NAD+ Oxidoreductase, encoded by WP_003327962.1 or BATRDET1_RS17985 or BATRDET1_RS02835 or WP_003326441.1 or BATRDET1_RS04515 or WP_003328354.1 or WP_003326192.1 or BATRDET1_RS19695.